2702.422 (emmamglass/bacterialvaginosis_interactions): Tyrosine metabolism
Organism: Gardnerella vaginalis
5 reactions and 5 genes.
The model file names no subsystems; reactions are grouped by the subsystem or pathway that their identifiers have in BiGG, VMH, KEGG or MetaCyc, so a group may be only a fragment of its pathway.
The model names genes by KEGG entries, such as gvg:HMPREF0421_20841. These are probably homologs, not this organism's own genes.

1. 3,4-Dihydroxyphenylglycolaldehyde Reductase, EC 1.1.1.1
   3,4-Dihydroxymandelaldehyde + NADH + H+ ⇌ 3,4-Dihydroxyphenylethyleneglycol + NAD  (cytosol)
   Genes: gvg:HMPREF0421_20841 or gvg:HMPREF0421_21285

2. 3-(4-Hydroxyphenyl)pyruvate keto-enol-isomerase, EC 5.3.2.1
   p-hydroxyphenylpyruvate → 4-Hydroxy-enol-phenylpyruvate  (cytosol)
   Genes: nos:Nos7107_4337

3. 3,4-Dihydroxy-L-Phenylalanine:Oxygen 4,5-Oxidoreductase (Recyclizing), EC 1.13.11.-, 1.13.11.29
   O2 + L-Dopa → 4-(L-Alanin-3-yl)-2-hydroxy-cis,cis-muconate 6-semialdehyde + H+  (cytosol)
   Genes: mtv:RVBD_0781

4. 5-Oxopent-3-ene-1,2,5-tricarboxylate carboxy-lyase, EC 4.1.1.68
   5-Carboxy-2-oxohept-3-enedioate + H+ → 2-Hydroxyhepta-2,4-dienedioate + CO2  (cytosol)
   Genes: aad:TC41_0457

5. rxn02885, EC 5.3.2.M1, 5.3.3.-
   2-Oxohept-3-enedioate ⇌ 2-Hydroxyhepta-2,4-dienedioate  (cytosol)
   Genes: aad:TC41_0457